A KEGG organism pathway
Organism: Dokdonia sp. MED134 (Prokaryotes > Bacteria > Bacteroidota > Dokdonia) (part 5 of 6)
Genes are placed on KEGG's reference pathway by orthology. The organism may not use every step.

Further reactions:
Phoenicoxanthin <=> Astaxanthin. Phoenicoxanthin + 2 Reduced ferredoxin + H+ + Oxygen <=> Astaxanthin + 2 Oxidized ferredoxin + H2O (R07572, EC 1.14.15.24). Catalysed by beta-carotene 3-hydroxylase: crtZ.
1,6-Anhydro-N-acetyl-beta-muramate <=> N-Acetylmuramic acid 6-phosphate. ATP + 1,6-Anhydro-N-acetyl-beta-muramate + H2O <=> ADP + N-Acetylmuramic acid 6-phosphate (R12755, EC 2.7.1.170). Catalysed by anhydro-N-acetylmuramic acid kinase: MED134_00920.
Prephenate <=> 3-(4-Hydroxyphenyl)pyruvate. Prephenate + NAD+ <=> 3-(4-Hydroxyphenyl)pyruvate + CO2 + NADH + H+ (R01728, EC 1.3.1.12). Catalysed by prephenate dehydrogenase: pheA1 (MED134_01680).
Succinate semialdehyde <=> Succinate. Succinate semialdehyde + NAD+ + H2O <=> Succinate + NADH + H+ (R00713, EC 1.2.1.16). Catalysed by succinate-semialdehyde dehydrogenase / glutarate-semialdehyde dehydrogenase: MED134_04509, MED134_05719.
Succinate semialdehyde <=> Succinate. Succinate semialdehyde + NADP+ + H2O <=> Succinate + NADPH + H+ (R00714, EC 1.2.1.16, 1.2.1.79). Catalysed by succinate-semialdehyde dehydrogenase / glutarate-semialdehyde dehydrogenase: MED134_04509, MED134_05719.
alpha-D-Glucose 6-phosphate <=> D-Glucose 1-phosphate. D-Glucose 1-phosphate <=> alpha-D-Glucose 6-phosphate (R00959, EC 5.4.2.2). Catalysed by phosphoglucomutase: manB (MED134_03849).
L-Arogenate <=> L-Phenylalanine. L-Arogenate <=> L-Phenylalanine + H2O + CO2 (R00691, EC 4.2.1.51). Catalysed by prephenate dehydratase: pheA3.
L-Glutamate 5-semialdehyde <=> L-Glutamate. L-Glutamate 5-semialdehyde + NADP+ + H2O <=> L-Glutamate + NADPH + H+ (R13148, EC 1.2.1.88). Catalysed by 1-pyrroline-5-carboxylate dehydrogenase: MED134_00265.
D-Glucose 1-phosphate <=> D-Glucose 6-phosphate (R08639, EC 5.4.2.2). Catalysed by phosphoglucomutase: manB.
Hexadecanoic acid <=> Palmitoyl-CoA. ATP + Hexadecanoic acid + CoA <=> AMP + Palmitoyl-CoA + Diphosphate (R01280, EC 6.2.1.3). Catalysed by long-chain-fatty-acid---CoA ligase: fadD (MED134_05414).
D-Ribose 5-phosphate <=> 5-Phospho-alpha-D-ribose 1-diphosphate. ATP + D-Ribose 5-phosphate <=> AMP + 5-Phospho-alpha-D-ribose 1-diphosphate (R01049, EC 2.7.6.1). Catalysed by ribose-phosphate pyrophosphokinase: prsA (MED134_08406).
2-Oxoadipate <=> Glutaryl-CoA. 2-Oxoadipate + CoA + NAD+ <=> Glutaryl-CoA + CO2 + NADH + H+ (R01933, EC 1.2.1.-). Catalysed by dihydrolipoyl dehydrogenase: lpdA, lpd; 2-oxoglutarate dehydrogenase E2 component (dihydrolipoamide succinyltransferase): MED134_02210, sucB, MED134_11741.
Malonyl-[acyl-carrier protein] + Hexadecanoyl-[acp] <=> 3-Oxostearoyl-[acp]. Hexadecanoyl-[acp] + Malonyl-[acyl-carrier protein] <=> 3-Oxostearoyl-[acp] + Acyl-carrier protein + CO2 (R07762, EC 2.3.1.179). Catalysed by 3-oxoacyl-[acyl-carrier-protein] synthase II: fabB, fabF3.
3-Oxostearoyl-[acp] <=> (3R)-3-Hydroxyoctadecanoyl-[acyl-carrier protein]. 3-Oxostearoyl-[acp] + NADPH + H+ <=> (3R)-3-Hydroxyoctadecanoyl-[acyl-carrier protein] + NADP+ (R07763, EC 1.1.1.100). Catalysed by 3-oxoacyl-[acyl-carrier protein] reductase: MED134_04844, MED134_12906, MED134_14271.
(3R)-3-Hydroxyoctadecanoyl-[acyl-carrier protein] <=> (2E)-Octadecenoyl-[acp]. (3R)-3-Hydroxyoctadecanoyl-[acyl-carrier protein] <=> (2E)-Octadecenoyl-[acp] + H2O (R07764, EC 2.3.1.-, 4.2.1.-). Catalysed by 3-hydroxyacyl-[acyl-carrier-protein] dehydratase: fabZ.
(2E)-Octadecenoyl-[acp] <=> Octadecanoyl-[acyl-carrier protein]. (2E)-Octadecenoyl-[acp] + NADH + H+ <=> Octadecanoyl-[acyl-carrier protein] + NAD+ (R07765, EC 1.3.1.9). Catalysed by enoyl-[acyl-carrier protein] reductase I: fabI; enoyl-[acyl-carrier protein] reductase II: MED134_03989.
Links beta-Carotene and Zeaxanthin. beta-Carotene + 4 Reduced ferredoxin + 2 H+ + 2 Oxygen <=> Zeaxanthin + 4 Oxidized ferredoxin + 2 H2O (R09747, EC 1.14.15.24). Catalysed by beta-carotene 3-hydroxylase: crtZ.
CoA <=> Acyl-carrier protein. CoA + Apo-[acyl-carrier protein] <=> Adenosine 3',5'-bisphosphate + Acyl-carrier protein (R01625, EC 2.7.8.-). Catalysed by 4'-phosphopantetheinyl transferase: MED134_10291.
Acyl-carrier protein <=> Pantetheine 4'-phosphate. Acyl-carrier protein + H2O <=> Pantetheine 4'-phosphate + Apo-[acyl-carrier protein] (R01623, EC 3.1.4.14). Catalysed by acyl carrier protein phosphodiesterase: MED134_06169.
Acetoacetyl-CoA <=> Acetoacetate. Succinyl-CoA + Acetoacetate <=> Succinate + Acetoacetyl-CoA (R00410, EC 2.8.3.5). Catalysed by 3-oxoacid CoA-transferase subunit A: MED134_08891; 3-oxoacid CoA-transferase subunit B: MED134_08886.
Acetoacetyl-CoA <=> (S)-3-Hydroxybutanoyl-CoA. (S)-3-Hydroxybutanoyl-CoA + NADP+ <=> Acetoacetyl-CoA + NADPH + H+ (R01976, EC 1.1.1.157). Catalysed by 3-hydroxybutyryl-CoA dehydrogenase: MED134_02185, MED134_11696.
Propanoyl-CoA <=> 2-Methylacetoacetyl-CoA. Propanoyl-CoA + Acetyl-CoA <=> CoA + 2-Methylacetoacetyl-CoA (R00927, EC 2.3.1.16). Catalysed by acetyl-CoA acyltransferase: fadA.
L-Glutamate <=> L-Glutamine. L-Glutamine + H2O <=> L-Glutamate + Ammonia (R00256, EC 3.5.1.2, 6.3.5.5). Catalysed by glutaminase: glsA (MED134_00430); carbamoyl-phosphate synthase large subunit: carB; carbamoyl-phosphate synthase small subunit: carA.
2-Oxoglutaramate <=> 2-Oxoglutarate. 2-Oxoglutaramate + H2O <=> 2-Oxoglutarate + Ammonia (R00269, EC 3.5.1.3). Catalysed by omega-amidase: MED134_08166.
L-Glutamate <=> D-Glutamate (R00260, EC 5.1.1.3). Catalysed by glutamate racemase: murI (MED134_07611).
2-Oxoglutarate <=> L-Glutamate. 2 L-Glutamate + NADP+ <=> L-Glutamine + 2-Oxoglutarate + NADPH + H+ (R00114, EC 1.4.1.13). Catalysed by glutamate synthase (NADPH) large chain: gltS3; glutamate synthase (NADPH) small chain: gltD.
L-Glutamate <=> (S)-1-Pyrroline-5-carboxylate. (S)-1-Pyrroline-5-carboxylate + NAD+ + 2 H2O <=> L-Glutamate + NADH + H+ (R00707, EC 1.2.1.88). Catalysed by 1-pyrroline-5-carboxylate dehydrogenase: MED134_00265.
(4R)-4-Hydroxy-2-oxoglutarate <=> L-erythro-4-Hydroxyglutamate. L-erythro-4-Hydroxyglutamate + 2-Oxoglutarate <=> (4R)-4-Hydroxy-2-oxoglutarate + L-Glutamate (R05052, EC 2.6.1.1). Catalysed by aspartate aminotransferase: MED134_01460, MED134_12616.
L-erythro-4-Hydroxyglutamate <=> L-1-Pyrroline-3-hydroxy-5-carboxylate. L-1-Pyrroline-3-hydroxy-5-carboxylate + NAD+ + 2 H2O <=> L-erythro-4-Hydroxyglutamate + NADH + H+ (R04444, EC 1.2.1.88). Catalysed by 1-pyrroline-5-carboxylate dehydrogenase: MED134_00265.
L-erythro-4-Hydroxyglutamate <=> L-1-Pyrroline-3-hydroxy-5-carboxylate. L-1-Pyrroline-3-hydroxy-5-carboxylate + NADP+ + 2 H2O <=> L-erythro-4-Hydroxyglutamate + NADPH + H+ (R04445, EC 1.2.1.88). Catalysed by 1-pyrroline-5-carboxylate dehydrogenase: MED134_00265.
L-erythro-4-Hydroxyglutamate <=> L-4-Hydroxyglutamate semialdehyde. L-erythro-4-Hydroxyglutamate + NADH + H+ <=> L-4-Hydroxyglutamate semialdehyde + NAD+ + H2O (R05051, EC 1.2.1.88). Catalysed by 1-pyrroline-5-carboxylate dehydrogenase: MED134_00265.
L-Serine + Glyoxylate <=> Glycine + Hydroxypyruvate. L-Serine + Pyruvate <=> Hydroxypyruvate + L-Alanine (R00585, EC 2.6.1.51). Catalysed by alanine-glyoxylate transaminase / serine-glyoxylate transaminase / serine-pyruvate transaminase: MED134_01785.
Glycine <=> L-2-Amino-3-oxobutanoic acid. Acetyl-CoA + Glycine <=> CoA + L-2-Amino-3-oxobutanoic acid (R00371, EC 2.3.1.29). Catalysed by glycine C-acetyltransferase: kbl (MED134_09111), bioF3 (MED134_17896).
Glycine <=> L-Threonine. L-Threonine <=> Glycine + Acetaldehyde (R00751, EC 4.1.2.48). Catalysed by threonine aldolase: ltaA (MED134_14456).
alpha-Aminopropiononitrile <=> Alanine. alpha-Aminopropiononitrile + 2 H2O <=> Alanine + Ammonia (R03542, EC 3.5.5.1). Catalysed by nitrilase: MED134_11230.
gamma-Amino-gamma-cyanobutanoate <=> Glutamate. gamma-Amino-gamma-cyanobutanoate + 2 H2O <=> Glutamate + Ammonia (R01887, EC 3.5.5.1). Catalysed by nitrilase: MED134_11230.
Acetate <=> Acetyl adenylate. ATP + Acetate <=> Diphosphate + Acetyl adenylate (R00316, EC 6.2.1.1). Catalysed by acetyl-CoA synthetase: acs.
Acetyl adenylate <=> Acetyl-CoA. Acetyl adenylate + CoA <=> AMP + Acetyl-CoA (R00236, EC 6.2.1.1). Catalysed by acetyl-CoA synthetase: acs.
Acetaldehyde <=> Acetate. Acetaldehyde + NAD+ + H2O <=> Acetate + NADH + H+ (R00710, EC 1.2.1.3). Catalysed by aldehyde dehydrogenase (NAD+): MED134_02560.
alpha-D-Ribose 1,2-cyclic phosphate 5-phosphate <=> D-Ribose 1,5-bisphosphate. alpha-D-Ribose 1,2-cyclic phosphate 5-phosphate + H2O <=> D-Ribose 1,5-bisphosphate (R10205, EC 3.1.4.55). Catalysed by phosphoribosyl 1,2-cyclic phosphate phosphodiesterase: MED134_05284.
Pyruvate <=> Acetyl-CoA. Pyruvate + CoA + NAD+ <=> Acetyl-CoA + CO2 + NADH + H+ (R00209, EC 1.2.1.104). Catalysed by pyruvate dehydrogenase E1 component subunit alpha: pdhA (MED134_12066); pyruvate dehydrogenase E1 component subunit beta: pdhB (MED134_00135); dihydrolipoyl dehydrogenase: lpdA, lpd; pyruvate dehydrogenase E2 component (dihydrolipoyllysine-residue acetyltransferase): pdhC (MED134_12071).
Pyruvate <=> L-Cysteine. L-Cysteine + H2O <=> Hydrogen sulfide + Pyruvate + Ammonia (R00782, EC 4.4.1.13). Catalysed by cysteine-S-conjugate beta-lyase: MED134_04184, MED134_09941.
L-Cystine <=> Thiocysteine. L-Cystine + H2O <=> Pyruvate + Ammonia + Thiocysteine (R02408, EC 4.4.1.13). Catalysed by cysteine-S-conjugate beta-lyase: MED134_04184, MED134_09941.
L-Cysteate <=> 3-Sulfopyruvate. L-Cysteate + 2-Oxoglutarate <=> 3-Sulfopyruvate + L-Glutamate (R02433, EC 2.6.1.1). Catalysed by aspartate aminotransferase: MED134_01460, MED134_12616.
D-Alanine <=> D-Alanyl-D-alanine. ATP + 2 D-Alanine <=> ADP + Orthophosphate + D-Alanyl-D-alanine (R01150, EC 6.3.2.4). Catalysed by D-alanine-D-alanine ligase: ddlA (MED134_13196).
Pyruvate <=> Mercaptopyruvate. Mercaptopyruvate + Thioredoxin <=> Hydrogen sulfide + Pyruvate + Thioredoxin disulfide (R03105, EC 2.8.1.2). Catalysed by thiosulfate/3-mercaptopyruvate sulfurtransferase: MED134_00565.
3-Sulfinylpyruvate <=> 3-Sulfino-L-alanine. 3-Sulfino-L-alanine + 2-Oxoglutarate <=> 3-Sulfinylpyruvate + L-Glutamate (R02619, EC 2.6.1.1). Catalysed by aspartate aminotransferase: MED134_01460, MED134_12616.
L-Cysteine + [Enzyme]-cysteine <=> [Enzyme]-S-sulfanylcysteine. [Enzyme]-cysteine + L-Cysteine <=> [Enzyme]-S-sulfanylcysteine + L-Alanine (R07460, EC 2.8.1.7). Catalysed by cysteine desulfurase: iscS (MED134_14116).
Mercaptopyruvate <=> L-Cysteine. L-Cysteine + 2-Oxoglutarate <=> Mercaptopyruvate + Glutamate (R00896, EC 2.6.1.1). Catalysed by aspartate aminotransferase: MED134_01460, MED134_12616.
Phosphoenolpyruvate <=> Pyruvate. Nucleoside triphosphate + Pyruvate <=> NDP + Phosphoenolpyruvate (R02320, EC 2.7.1.40). Catalysed by pyruvate kinase: pykF.
2-Oxoglutarate <=> Succinyl-CoA. 2-Oxoglutarate + CoA + NAD+ <=> Succinyl-CoA + CO2 + NADH + H+ (R08549, EC 1.2.1.105). Catalysed by 2-oxoglutarate dehydrogenase E1 component: sucA; dihydrolipoyl dehydrogenase: lpdA, lpd; 2-oxoglutarate dehydrogenase E2 component (dihydrolipoamide succinyltransferase): MED134_02210, sucB, MED134_11741.
D-Glutamate <=> D-Glutamine. D-Glutamine + H2O <=> D-Glutamate + Ammonia (R01579, EC 3.5.1.2). Catalysed by glutaminase: glsA.
(S)-Methylmalonate semialdehyde <=> Methylmalonate. (S)-Methylmalonate semialdehyde + NAD+ + H2O <=> Methylmalonate + NADH + H+ (R03869, EC 1.2.1.3). Catalysed by aldehyde dehydrogenase (NAD+): MED134_02560.
D-Phenylalanine <=> Phenylpyruvate. D-Phenylalanine + H2O + Quinone <=> Phenylpyruvate + Ammonia + Hydroquinone (R01374, EC 1.4.5.1). Catalysed by D-amino-acid dehydrogenase: dadA (MED134_07836).
Phenylpyruvate <=> 2-Hydroxyphenylacetate. Phenylpyruvate + Oxygen <=> 2-Hydroxyphenylacetate + CO2 (R01372, EC 1.13.11.27). Catalysed by 4-hydroxyphenylpyruvate dioxygenase: hppD.
L-Phenylalanine <=> 2-Phenylacetamide. L-Phenylalanine + Oxygen <=> 2-Phenylacetamide + CO2 (R00698, EC 1.11.1.21). Catalysed by catalase-peroxidase: katG (MED134_08216).
L-Phenylalanine <=> L-Tyrosine. Tetrahydrobiopterin + L-Phenylalanine + Oxygen <=> Dihydrobiopterin + L-Tyrosine + H2O (R01795, EC 1.14.16.1). Catalysed by phenylalanine-4-hydroxylase: phhA (MED134_11651).
4-Coumaryl alcohol <=> p-Hydroxyphenyl lignin (R04007, EC 1.11.1.21). Catalysed by catalase-peroxidase: katG.
Coniferyl alcohol <=> Guaiacyl lignin (R02596, EC 1.11.1.21). Catalysed by catalase-peroxidase: katG.
Sinapyl alcohol <=> Syringyl lignin (R03919, EC 1.11.1.21). Catalysed by catalase-peroxidase: katG.
Itaconate <=> Itaconyl-CoA. ATP + Itaconate + CoA <=> ADP + Orthophosphate + Itaconyl-CoA (R02404, EC 6.2.1.5). Catalysed by succinyl-CoA synthetase alpha subunit: sucD; succinyl-CoA synthetase beta subunit: sucC.
2-Aminomuconate <=> gamma-Oxalocrotonate. 2-Aminomuconate + H2O <=> gamma-Oxalocrotonate + Ammonia (R03887, EC 3.5.99.5). Catalysed by 2-aminomuconate deaminase: MED134_12921.
GTP <=> Guanosine 3'-diphosphate 5'-triphosphate. ATP + GTP <=> AMP + Guanosine 3'-diphosphate 5'-triphosphate (R00429, EC 2.7.6.5). Catalysed by GTP diphosphokinase / guanosine-3',5'-bis(diphosphate) 3'-diphosphatase: relA (MED134_03474).
Guanosine 3'-diphosphate 5'-triphosphate <=> Guanosine 3',5'-bis(diphosphate). Guanosine 3'-diphosphate 5'-triphosphate + H2O <=> Guanosine 3',5'-bis(diphosphate) + Orthophosphate (R03409, EC 3.6.1.11, 3.6.1.40). Catalysed by exopolyphosphatase / guanosine-5'-triphosphate,3'-diphosphate pyrophosphatase: ppx (MED134_06379).
Guanosine 3',5'-bis(diphosphate) <=> GDP. Guanosine 3',5'-bis(diphosphate) + H2O <=> GDP + Diphosphate (R00336, EC 3.1.7.2). Catalysed by GTP diphosphokinase / guanosine-3',5'-bis(diphosphate) 3'-diphosphatase: relA.
GDP <=> GTP. GTP + Pyruvate <=> GDP + Phosphoenolpyruvate (R00430, EC 2.7.1.40). Catalysed by pyruvate kinase: pykF.
GTP <=> 3',5'-Cyclic GMP. GTP <=> 3',5'-Cyclic GMP + Diphosphate (R00434, EC 4.6.1.1). Catalysed by adenylate cyclase: cyaA (MED134_03369).
Xanthosine 5'-phosphate <=> Xanthosine. Xanthosine 5'-phosphate + H2O <=> Xanthosine + Orthophosphate (R02719, EC 3.1.3.5). Catalysed by 5'-nucleotidase: MED134_02085; 5'/3'-nucleotidase: surE.
Xanthosine <=> Xanthine. Xanthosine + Orthophosphate <=> Xanthine + alpha-D-Ribose 1-phosphate (R02297, EC 2.4.2.1). Catalysed by purine-nucleoside phosphorylase: punA.
dGTP <=> dGMP. dGTP + H2O <=> dGMP + Diphosphate (R01855, EC 3.6.1.-). Catalysed by XTP/dITP diphosphohydrolase: MED134_05059.
dGTP <=> Deoxyguanosine. dGTP + H2O <=> Deoxyguanosine + Triphosphate (R01856, EC 3.1.5.1). Catalysed by dGTPase: dgt (MED134_11200).
Deoxyguanosine <=> dGMP. dGMP + H2O <=> Deoxyguanosine + Orthophosphate (R01968, EC 3.1.3.5). Catalysed by 5'-nucleotidase: MED134_02085; 5'/3'-nucleotidase: surE.
Deoxyguanosine <=> Guanine. Deoxyguanosine + Orthophosphate <=> Guanine + 2-Deoxy-D-ribose 1-phosphate (R01969, EC 2.4.2.1). Catalysed by purine-nucleoside phosphorylase: punA.
Dihydrofolate <=> Folate. Dihydrofolate + NAD+ <=> Folate + NADH + H+ (R02235, EC 1.5.1.3). Catalysed by dihydrofolate reductase: folA.
Folate <=> Tetrahydrofolate. Tetrahydrofolate + 2 NAD+ <=> Folate + 2 NADH + 2 H+ (R00937, EC 1.5.1.3). Catalysed by dihydrofolate reductase: folA.
Tetrahydrofolate <=> 10-Formyltetrahydrofolate. 10-Formyltetrahydrofolate + H2O <=> Formate + Tetrahydrofolate (R00944, EC 3.5.1.10). Catalysed by formyltetrahydrofolate deformylase: purU (MED134_03584).
Folinic acid <=> 5,10-Methenyltetrahydrofolate. ATP + Folinic acid + H+ <=> ADP + Orthophosphate + 5,10-Methenyltetrahydrofolate (R02301, EC 6.3.3.2). Catalysed by 5-formyltetrahydrofolate cyclo-ligase: MED134_09011.
Tetrahydrofolate <=> 10-Formyltetrahydrofolate. L-Methionyl-tRNA + 10-Formyltetrahydrofolate <=> Tetrahydrofolate + N-Formylmethionyl-tRNA (R03940, EC 2.1.2.9). Catalysed by methionyl-tRNA formyltransferase: fmt (MED134_14191).
Tetrahydrofolate <=> 5,10-Methenyltetrahydrofolate. 5'-Phosphoribosylglycinamide + 5,10-Methenyltetrahydrofolate + H2O <=> 5'-Phosphoribosyl-N-formylglycinamide + Tetrahydrofolate (R04326, EC 2.1.2.2). Catalysed by phosphoribosylglycinamide formyltransferase 1: purN.
Folate <=> Tetrahydrofolate. Tetrahydrofolate + 2 NADP+ <=> Folate + 2 NADPH + 2 H+ (R00940, EC 1.5.1.3). Catalysed by dihydrofolate reductase: folA.
Dihydrofolate <=> Folate. Dihydrofolate + NADP+ <=> Folate + NADPH + H+ (R02236, EC 1.5.1.3). Catalysed by dihydrofolate reductase: folA.
L-Methionine <=> Methanethiol. O-Acetyl-L-homoserine + Methanethiol <=> L-Methionine + Acetate (R00651, EC 2.5.1.49). Catalysed by O-acetylhomoserine (thiol)-lyase: metY (MED134_00230).
Thiosulfate <=> Sulfite. Thiosulfate + Cyanide ion <=> Sulfite + Thiocyanate (R01931, EC 2.8.1.1). Catalysed by thiosulfate/3-mercaptopyruvate sulfurtransferase: MED134_00565.
Adenosine <=> Adenine. Adenosine + Orthophosphate <=> Adenine + alpha-D-Ribose 1-phosphate (R01561, EC 2.4.2.1). Catalysed by purine-nucleoside phosphorylase: punA.
AMP <=> Adenine. AMP + Diphosphate <=> Adenine + 5-Phospho-alpha-D-ribose 1-diphosphate (R00190, EC 2.4.2.7). Catalysed by adenine phosphoribosyltransferase: apt (MED134_06629).
ATP <=> 3',5'-Cyclic AMP. ATP <=> 3',5'-Cyclic AMP + Diphosphate (R00089, EC 4.6.1.1). Catalysed by adenylate cyclase: cyaA.
dATP <=> dADP. dATP + Pyruvate <=> dADP + Phosphoenolpyruvate (R01138, EC 2.7.1.40). Catalysed by pyruvate kinase: pykF.
dADP <=> dAMP. ATP + dAMP <=> ADP + dADP (R01547, EC 2.7.4.3). Catalysed by adenylate kinase: adk1, adk3.
dAMP <=> Deoxyadenosine. dAMP + H2O <=> Deoxyadenosine + Orthophosphate (R02088, EC 3.1.3.5). Catalysed by 5'-nucleotidase: MED134_02085; 5'/3'-nucleotidase: surE.
Deoxyadenosine <=> Adenine. Deoxyadenosine + Orthophosphate <=> Adenine + 2-Deoxy-D-ribose 1-phosphate (R02557, EC 2.4.2.1). Catalysed by purine-nucleoside phosphorylase: punA.
dAMP <=> Deoxyadenosine. ATP + Deoxyadenosine <=> ADP + dAMP (R02089, EC 2.7.1.76). Catalysed by deoxyadenosine/deoxycytidine kinase: MED134_00170.
L-Methionine <=> Methanethiol. L-Methionine + H2O <=> Methanethiol + Ammonia + 2-Oxobutanoate (R00654, EC 4.4.1.11). Catalysed by methionine-gamma-lyase: MED134_03174.
L-Methionine <=> L-Methionine S-oxide. L-Methionine + Thioredoxin disulfide + H2O <=> L-Methionine S-oxide + Thioredoxin (R02025, EC 1.8.4.14). Catalysed by L-methionine (R)-S-oxide reductase: MED134_01075.
Cob(I)yrinate a,c diamide <=> Adenosyl cobyrinate a,c diamide. Cob(I)yrinate a,c diamide + ATP <=> Adenosyl cobyrinate a,c diamide + Triphosphate (R05220, EC 2.5.1.17). Catalysed by cob(I)alamin adenosyltransferase: MED134_13521.
1-(5'-Phosphoribosyl)-5-amino-4-imidazolecarboxamide <=> 5-Amino-4-imidazolecarboxyamide. 1-(5'-Phosphoribosyl)-5-amino-4-imidazolecarboxamide + Diphosphate <=> 5-Amino-4-imidazolecarboxyamide + 5-Phospho-alpha-D-ribose 1-diphosphate (R04378, EC 2.4.2.7). Catalysed by adenine phosphoribosyltransferase: apt.
Hypoxanthine <=> Deoxyinosine. Deoxyinosine + Orthophosphate <=> Hypoxanthine + 2-Deoxy-D-ribose 1-phosphate (R02748, EC 2.4.2.1). Catalysed by purine-nucleoside phosphorylase: punA.
Dimethylallyl diphosphate <=> tRNA containing 6-isopentenyladenosine. Dimethylallyl diphosphate + tRNA adenine <=> Diphosphate + tRNA containing 6-isopentenyladenosine (R01122, EC 2.5.1.75). Catalysed by tRNA dimethylallyltransferase: miaA (MED134_02160).
3-Methyl-2-oxobutanoic acid <=> [Dihydrolipoyllysine-residue (2-methylpropanoyl)transferase] S-(2-methylpropanoyl)dihydrolipoyllysine. 3-Methyl-2-oxobutanoic acid + Enzyme N6-(lipoyl)lysine <=> [Dihydrolipoyllysine-residue (2-methylpropanoyl)transferase] S-(2-methylpropanoyl)dihydrolipoyllysine + CO2 (R01701, EC 1.2.4.4). Catalysed by 2-oxoisovalerate dehydrogenase E1 component: MED134_04684, MED134_11751.
2-Oxobutanoate <=> 2-(alpha-Hydroxypropyl)thiamine diphosphate. 2-Oxobutanoate + Thiamin diphosphate <=> 2-(alpha-Hydroxypropyl)thiamine diphosphate + CO2 (R10996, EC 1.2.4.4). Catalysed by 2-oxoisovalerate dehydrogenase E1 component: MED134_04684, MED134_11751.
2-(alpha-Hydroxypropyl)thiamine diphosphate <=> Enzyme N6-(S-propyldihydrolipoyl)lysine. 2-(alpha-Hydroxypropyl)thiamine diphosphate + Enzyme N6-(lipoyl)lysine <=> Enzyme N6-(S-propyldihydrolipoyl)lysine + Thiamin diphosphate (R10997, EC 1.2.4.4). Catalysed by 2-oxoisovalerate dehydrogenase E1 component: MED134_04684, MED134_11751.
(S)-3-Methyl-2-oxopentanoic acid <=> [Dihydrolipoyllysine-residue (2-methylpropanoyl)transferase] S-(2-methylbutanoyl)dihydrolipoyllysine. (S)-3-Methyl-2-oxopentanoic acid + Enzyme N6-(lipoyl)lysine <=> [Dihydrolipoyllysine-residue (2-methylpropanoyl)transferase] S-(2-methylbutanoyl)dihydrolipoyllysine + CO2 (R04225, EC 1.2.4.4). Catalysed by 2-oxoisovalerate dehydrogenase E1 component: MED134_04684, MED134_11751.
D-Fructose <=> D-Fructose 6-phosphate. ATP + D-Fructose <=> ADP + D-Fructose 6-phosphate (R00760, EC 2.7.1.4). Catalysed by fructokinase: MED134_10750, MED134_11441.
D-Fructose 1-phosphate <=> Glycerone phosphate. D-Fructose 1-phosphate <=> Glycerone phosphate + D-Glyceraldehyde (R02568, EC 4.1.2.13). Catalysed by fructose-bisphosphate aldolase, class II: fbaA.
beta-D-Glucose <=> beta-D-Glucose 6-phosphate. Polyphosphate + beta-D-Glucose <=> Polyphosphate + beta-D-Glucose 6-phosphate (R02187, EC 2.7.1.63). Catalysed by polyphosphate glucokinase: MED134_04409.
alpha-D-Glucose <=> Dextrin. Dextrin + H2O <=> D-Glucose + Dextrin (R01791, EC 3.2.1.10). Catalysed by oligo-1,6-glucosidase: malL (MED134_06429).
CTP <=> CMP. CTP + H2O <=> CMP + Diphosphate (R00515, EC 3.6.1.-). Catalysed by nucleoside triphosphate pyrophosphatase: MED134_07164.
CMP <=> Cytidine. CMP + H2O <=> Cytidine + Orthophosphate (R00511, EC 3.1.3.5). Catalysed by 5'-nucleotidase: MED134_02085; 5'/3'-nucleotidase: surE.
Cytidine <=> Uridine. Cytidine + H2O <=> Uridine + Ammonia (R01878, EC 3.5.4.5). Catalysed by cytidine deaminase: cdd (MED134_12061).
CMP <=> Cytidine. ATP + Cytidine <=> ADP + CMP (R00513, EC 2.7.1.48). Catalysed by uridine kinase: udk (MED134_07746).
CMP <=> Cytidine. UTP + Cytidine <=> UDP + CMP (R00516). Catalysed by uridine kinase: udk.
CMP <=> Cytidine. GTP + Cytidine <=> GDP + CMP (R00517, EC 2.7.1.48). Catalysed by uridine kinase: udk.
CMP <=> Cytidine. dATP + Cytidine <=> dADP + CMP (R01548). Catalysed by uridine kinase: udk.
CMP <=> Cytidine. dGTP + Cytidine <=> dGDP + CMP (R02091). Catalysed by uridine kinase: udk.
CMP <=> Cytidine. dCTP + Cytidine <=> dCDP + CMP (R02371). Catalysed by uridine kinase: udk.
CMP <=> Cytidine. dUTP + Cytidine <=> dUDP + CMP (R02372). Catalysed by uridine kinase: udk.
CDP <=> CMP. ATP + CMP <=> ADP + CDP (R00512, EC 2.7.4.25). Catalysed by CMP/dCMP kinase: cmk (MED134_02910).
dUMP <=> dCMP. dCMP + H2O <=> dUMP + Ammonia (R01663, EC 3.5.4.12). Catalysed by dCMP deaminase: comEB (MED134_08241).
L-Serine <=> Dehydroalanine. L-Serine <=> Dehydroalanine + H2O (R00590, EC 4.3.1.17). Catalysed by L-serine dehydratase: sdaA.
L-Serine <=> L-Cysteine. L-Serine + Hydrogen sulfide <=> L-Cysteine + H2O (R00891, EC 4.2.1.22). Catalysed by cystathionine beta-synthase: MED134_14476, MED134_14792.
L-Serine <=> 5,10-Methylenetetrahydromethanopterin. L-Serine + 5,6,7,8-Tetrahydromethanopterin <=> 5,10-Methylenetetrahydromethanopterin + Glycine + H2O (R09099, EC 2.1.2.1). Catalysed by glycine hydroxymethyltransferase: glyA.
Chitobiose <=> N-Acetyl-D-glucosamine. Chitobiose + H2O <=> 2 N-Acetyl-D-glucosamine (R00022, EC 3.2.1.52). Catalysed by beta-N-acetylhexosaminidase: nagZ (MED134_03749); hexosaminidase: MED134_03824.
Uroporphyrinogen I <=> Coproporphyrinogen I. Uroporphyrinogen I <=> Coproporphyrinogen I + 4 CO2 (R04972, EC 4.1.1.37). Catalysed by uroporphyrinogen decarboxylase: hemE.
Protoporphyrin <=> Magnesium protoporphyrin. ATP + Protoporphyrin + Magnesium cation + H2O <=> ADP + Orthophosphate + Magnesium protoporphyrin + 2 H+ (R03877, EC 6.6.1.1). Catalysed by magnesium chelatase subunit I: chlI1 (MED134_05009).
Heme <=> Heme O. Heme + H2O + trans,trans-Farnesyl diphosphate <=> Heme O + Diphosphate (R07411, EC 2.5.1.141). Catalysed by heme o synthase: cyoE (MED134_11501).
Heme O <=> Heme A. Heme O + H2O + 2 Acceptor <=> Heme A + 2 Reduced acceptor (R07412, EC 1.17.99.9). Catalysed by heme a synthase: MED134_14311.
Hydroxyproline <=> L-1-Pyrroline-3-hydroxy-5-carboxylate. Hydroxyproline + NAD+ <=> L-1-Pyrroline-3-hydroxy-5-carboxylate + NADH + H+ (R03291, EC 1.5.1.2). Catalysed by pyrroline-5-carboxylate reductase: proC.
Hydroxyproline <=> L-1-Pyrroline-3-hydroxy-5-carboxylate. Hydroxyproline + NADP+ <=> L-1-Pyrroline-3-hydroxy-5-carboxylate + NADPH + H+ (R03293, EC 1.5.1.2). Catalysed by pyrroline-5-carboxylate reductase: proC.
alpha-D-Ribose 1-phosphate <=> D-Ribose 5-phosphate (R01057, EC 5.4.2.2). Catalysed by phosphoglucomutase: manB.
UMP <=> UTP. UTP + H2O <=> UMP + Diphosphate (R00662, EC 3.6.1.-). Catalysed by nucleoside triphosphate pyrophosphatase: MED134_07164.
UMP <=> Uridine. UMP + H2O <=> Uridine + Orthophosphate (R00963, EC 3.1.3.5). Catalysed by 5'-nucleotidase: MED134_02085; 5'/3'-nucleotidase: surE.
UMP <=> Uracil. UMP + Diphosphate <=> Uracil + 5-Phospho-alpha-D-ribose 1-diphosphate (R00966, EC 2.4.2.9). Catalysed by pyrimidine operon attenuation protein / uracil phosphoribosyltransferase: pyrR1 (MED134_06419), pyrR3 (MED134_13091).
UMP <=> Uridine. UTP + Uridine <=> UDP + UMP (R00967). Catalysed by uridine kinase: udk.
UMP <=> Uridine. GTP + Uridine <=> GDP + UMP (R00968, EC 2.7.1.48). Catalysed by uridine kinase: udk.
UMP <=> Uridine. ITP + Uridine <=> IDP + UMP (R00970). Catalysed by uridine kinase: udk.
UMP <=> Uridine. dGTP + Uridine <=> dGDP + UMP (R01880). Catalysed by uridine kinase: udk.
UMP <=> Uridine. dTTP + Uridine <=> dTDP + UMP (R02097). Catalysed by uridine kinase: udk.
UMP <=> Uridine. dCTP + Uridine <=> dCDP + UMP (R02327). Catalysed by uridine kinase: udk.
UMP <=> Uridine. dUTP + Uridine <=> dUDP + UMP (R02332). Catalysed by uridine kinase: udk.
Thiamin diphosphate <=> Thiamin monophosphate. Thiamin diphosphate + H2O <=> Thiamin monophosphate + Orthophosphate (R00615, EC 3.6.1.-). Catalysed by ribosome biogenesis GTPase / thiamine phosphate phosphatase: MED134_01695.
Thiamin diphosphate <=> Thiamin triphosphate. Thiamin diphosphate + ADP <=> Thiamin triphosphate + AMP (R11319, EC 2.7.4.3). Catalysed by adenylate kinase: adk1, adk3.
2-Polyprenyl-6-methoxy-1,4-benzoquinone <=> 2-Polyprenyl-3-methyl-6-methoxy-1,4-benzoquinone. 2-Polyprenyl-6-methoxy-1,4-benzoquinone + S-Adenosyl-L-methionine <=> 2-Polyprenyl-3-methyl-6-methoxy-1,4-benzoquinone + S-Adenosyl-L-homocysteine (R08774). Catalysed by demethylmenaquinone methyltransferase / 2-methoxy-6-polyprenyl-1,4-benzoquinol methylase: ubiE.
meso-2,6-Diaminoheptanedioate <=> UDP-N-acetylmuramoyl-L-alanyl-gamma-D-glutamyl-meso-2,6-diaminopimelate. ATP + UDP-N-acetylmuramoyl-L-alanyl-D-glutamate + meso-2,6-Diaminoheptanedioate <=> ADP + Orthophosphate + UDP-N-acetylmuramoyl-L-alanyl-gamma-D-glutamyl-meso-2,6-diaminopimelate (R02788, EC 6.3.2.13). Catalysed by UDP-N-acetylmuramoyl-L-alanyl-D-glutamate--2,6-diaminopimelate ligase: murE (MED134_12706).
UDP-N-acetylmuramoyl-L-alanyl-gamma-D-glutamyl-meso-2,6-diaminopimelate <=> UDP-N-acetylmuramoyl-L-alanyl-D-glutamyl-6-carboxy-L-lysyl-D-alanyl-D-alanine. ATP + UDP-N-acetylmuramoyl-L-alanyl-gamma-D-glutamyl-meso-2,6-diaminopimelate + D-Alanyl-D-alanine <=> ADP + Orthophosphate + UDP-N-acetylmuramoyl-L-alanyl-D-glutamyl-6-carboxy-L-lysyl-D-alanyl-D-alanine (R04617, EC 6.3.2.10). Catalysed by UDP-N-acetylmuramoyl-tripeptide--D-alanyl-D-alanine ligase: murF (MED134_12041).
UDP-N-acetylmuramoyl-L-alanyl-D-glutamyl-6-carboxy-L-lysyl-D-alanyl-D-alanine <=> Undecaprenyl-diphospho-N-acetylmuramoyl-L-alanyl-D-glutamyl-meso-2,6-diaminopimeloyl-D-alanyl-D-alanine. UDP-N-acetylmuramoyl-L-alanyl-D-glutamyl-6-carboxy-L-lysyl-D-alanyl-D-alanine + di-trans,poly-cis-Undecaprenyl phosphate <=> UMP + Undecaprenyl-diphospho-N-acetylmuramoyl-L-alanyl-D-glutamyl-meso-2,6-diaminopimeloyl-D-alanyl-D-alanine (R05630, EC 2.7.8.13). Catalysed by phospho-N-acetylmuramoyl-pentapeptide-transferase: mraY (MED134_12711).
Undecaprenyl-diphospho-N-acetylmuramoyl-L-alanyl-D-glutamyl-meso-2,6-diaminopimeloyl-D-alanyl-D-alanine <=> Undecaprenyl-diphospho-N-acetylmuramoyl-(N-acetylglucosamine)-L-alanyl-D-glutamyl-meso-2,6-diaminopimeloyl-D-alanyl-D-alanine. Undecaprenyl-diphospho-N-acetylmuramoyl-L-alanyl-D-glutamyl-meso-2,6-diaminopimeloyl-D-alanyl-D-alanine + UDP-N-acetyl-alpha-D-glucosamine <=> Undecaprenyl-diphospho-N-acetylmuramoyl-(N-acetylglucosamine)-L-alanyl-D-glutamyl-meso-2,6-diaminopimeloyl-D-alanyl-D-alanine + UDP (R05032, EC 2.4.1.227). Catalysed by UDP-N-acetylglucosamine--N-acetylmuramyl-(pentapeptide) pyrophosphoryl-undecaprenol N-acetylglucosamine transferase: murG (MED134_12726).
Sucrose <=> D-Glucose + D-Fructose. Sucrose + H2O <=> D-Fructose + D-Glucose (R00801, EC 3.2.1.10, 3.2.1.20). Catalysed by oligo-1,6-glucosidase: malL; alpha-glucosidase: MED134_02850.
alpha,alpha-Trehalose <=> D-Glucose. alpha,alpha-Trehalose + H2O <=> 2 D-Glucose (R00010, EC 3.2.1.28). Catalysed by alpha,alpha-trehalase: treA (MED134_11436).
Cellulose <=> Cellodextrin. Cellulose + H2O <=> Cellulose + Cellodextrin (R11307, EC 3.2.1.4). Catalysed by endoglucanase: MED134_00965.
Cellodextrin <=> Cellobiose (R11308, EC 3.2.1.4). Catalysed by endoglucanase: MED134_00965.
D-Glucuronolactone <=> D-Glucarate. D-Glucuronolactone + NAD+ + 2 H2O <=> D-Glucarate + NADH + H+ (R02957, EC 1.2.1.3). Catalysed by aldehyde dehydrogenase (NAD+): MED134_02560.

This pathway is Metabolic pathways - Dokdonia sp. MED134.
KEGG pathway dok01100
